blankName (QuantitativeBiology/ai-hackathon-humangem): genome-scale metabolic model of Homo sapiens
File medium-ea519d8407e21a28_human1-1.19.0_P1.xml.gz in the GitHub repository QuantitativeBiology/ai-hackathon-humangem.
release_status: release candidate (P1 per D11; built before T1)
model_id: medium-ea519d8407e21a28
medium: M2(f=1) RPMI+cortisol+estradiol
medium_source_tier: onboarded_sensitivity:1
git_commit: b0c8d2d05b5097ec430890e3fe71de74f10d6190
input_shas: {"data/Human1/data/metabolicTasks/metabolicTasks_Essential.txt": "d0c58503fc44d1eb49ea1b89f4cc90930a06bcd2c3972083c0986cfb126a0f18", "data/Human1/model/Human-GEM.xml": "5aa161fbd52e79051dc445d87965db0716219d95ef1a6f0a8c5bd51fd60e075c", "data/depmap/Model.csv": "65eb1895800e71a963a3ab56e5d08c8d006cb0d9e7aa68f7e34a3810a2a3cbc7", "results/m6/scores/line_assignment.tsv": "ab0faa7b5b4e8f2638fa814d20a967f53edde7b82baa792d1dd3f9807e734858", "results/m6/scores/w3_mev.tsv": "4fe6bb5a8dc5f4cb22319287ccb9749cf267674bc22f215240058f236331fefd", "results/m6/sweeps/catalog.tsv": "c7b906bf2b31340fcab1f5ac0510a2916bcaadc822383a0125911048721d9cb2", "results/m6/sweeps/ratio_r_human1.parquet": "71267b89b247793898f6e0441612e83dab223c53a9e14b6c5fe95c3cf17b7f18", "results/w2/controls/line_sweeps.tsv": "404018a7ec576e3dcb1d0467f758dcf9653715e286636c5ee5119f5cb21af42e", "results/w2/floor/floor.tsv": "7f6f44ddbd1d82944560d7815f520bc904d41430d945d34d412e8da72434a4b2", "results/w2/floor/floor_mult.tsv": "c691d206f1c1b33ed5668b3e82b1ea71f10eee5f9927e2a7127300d4fbbc5e7b", "results/w2/floor/requirements.tsv": "8365032f180e4dd050ceeca50abae69f7211da5d52f5decb56c40dba2f5b74cc", "results/w2/ko/ratio_r_human1.parquet": "e8050295406794d739b071f669992063f03bebe6f98b47c296803bfe192722ad", "results/w2/media_library/compositions.tsv": "1ae56834254ba1991d25461e1d950962e00f6cd23a5f2ce0c72832d2b2cd8326", "results/w2/media_library/exchange_map.tsv": "b38111abb246e55955b4ca6b65869a3d8e0d84136679ab7c07f7549bf
repaired_reactions: none (generic parent; no context family, nothing pruned or re-opened)
flags: W3-D1;W3-MEV;W2-SHUF;W2-MOPEN

The model has 12971 reactions, 8455 metabolites and 2887 genes. Metabolites by compartment: cytosol 3341, extracellular 1660, endoplasmic reticulum 971, mitochondria 931, peroxisome 507, lysosome 452, Golgi apparatus 361, nucleus 212, inner mitochondria 20.

Subsystems (reactions, genes):
- Transport reactions: 4157, 563
- Exchange/demand reactions: 1658, 0
- Drug metabolism: 572, 55
- Fatty acid oxidation: 441, 70
- Bile acid biosynthesis: 256, 94
- Peptide metabolism: 242, 0
- Formation and hydrolysis of cholesterol esters: 179, 4
- Leukotriene metabolism: 170, 199
- Isolated: 158, 524
- Xenobiotics metabolism: 158, 110
- Phenylalanine, tyrosine and tryptophan biosynthesis: 157, 133
- Arachidonic acid metabolism: 138, 107
- Carnitine shuttle (endoplasmic reticular): 131, 7
- Sphingolipid metabolism: 131, 130
- Nucleotide metabolism: 125, 151
- Carnitine shuttle (mitochondrial): 112, 8
- Purine metabolism: 109, 136
- Glycerophospholipid metabolism: 102, 106
- Arginine and proline metabolism: 99, 58
- N-glycan metabolism: 95, 69
- Inositol phosphate metabolism: 93, 101
- Retinol metabolism: 93, 129
- Steroid metabolism: 92, 88
- Miscellaneous: 80, 95
- Tyrosine metabolism: 78, 60
- Pyrimidine metabolism: 76, 71
- Glycerolipid metabolism: 76, 65
- Keratan sulfate degradation: 76, 13
- Fatty acid biosynthesis: 75, 27
- Omega-3 fatty acid metabolism: 74, 52
- Prostaglandin biosynthesis: 71, 49
- Acyl-CoA hydrolysis: 68, 9
- Fatty acid activation (cytosolic): 67, 16
- Estrogen metabolism: 66, 68
- Folate metabolism: 64, 18
- Glycine, serine and threonine metabolism: 63, 59
- Eicosanoid metabolism: 60, 42
- Cholesterol metabolism: 60, 31
- Omega-6 fatty acid metabolism: 59, 38
- Keratan sulfate biosynthesis: 59, 22
- Carnitine shuttle (cytosolic): 57, 3
- Beta oxidation of even-chain fatty acids (mitochondrial): 57, 14
- Fatty acid activation (endoplasmic reticular): 55, 10
- Valine, leucine, and isoleucine metabolism: 53, 68
- Glycosphingolipid biosynthesis-lacto and neolacto series: 51, 27
- Vitamin E metabolism: 51, 55
- Fatty acid metabolism: 51, 7
- Beta oxidation of even-chain fatty acids (peroxisomal): 50, 9
- Blood group biosynthesis: 49, 16
- Pool reactions: 48, 11
- Cysteine and methionine metabolism: 46, 43
- Chondroitin / heparan sulfate biosynthesis: 45, 43
- Glycolysis / Gluconeogenesis: 44, 73
- Chondroitin sulfate degradation: 44, 17
- Lysine metabolism: 42, 49
- Alanine, aspartate and glutamate metabolism: 41, 35
- Starch and sucrose metabolism: 38, 31
- Amino sugar and nucleotide sugar metabolism: 38, 32
- Beta oxidation of unsaturated fatty acids (n-9) (peroxisomal): 38, 9
- Beta oxidation of odd-chain fatty acids (mitochondrial): 38, 11
- Glycosphingolipid biosynthesis-ganglio series: 37, 25
- Androgen metabolism: 36, 23
- Nicotinate and nicotinamide metabolism: 36, 46
- Protein degradation: 35, 20
- Linoleate metabolism: 35, 63
- Pyruvate metabolism: 34, 47
- Tricarboxylic acid cycle and glyoxylate/dicarboxylate metabolism: 34, 47
- Vitamin D metabolism: 34, 10
- Bile acid recycling: 33, 16
- Fatty acid biosynthesis (even-chain): 32, 6
- Fatty acid biosynthesis (unsaturated): 32, 15
- Glycosylphosphatidylinositol (GPI)-anchor biosynthesis: 31, 28
- Heparan sulfate degradation: 30, 13
- Fatty acid biosynthesis (odd-chain): 29, 1
- Porphyrin metabolism: 28, 22
- Cholesterol biosynthesis 1 (Bloch pathway): 27, 19
- Biopterin metabolism: 27, 12
- Pentose phosphate pathway: 26, 27
- Propanoate metabolism: 25, 43
- Glycosphingolipid metabolism: 25, 75
- Pantothenate and CoA metabolism: 25, 13
- Protein assembly: 24, 13
- Fructose and mannose metabolism: 23, 32
- Metabolism of other amino acids: 23, 28
- Beta oxidation of poly-unsaturated fatty acids (mitochondrial): 22, 8
- Galactose metabolism: 21, 26
- Aminoacyl-tRNA biosynthesis: 21, 21
- Acylglycerides metabolism: 21, 38
- Beta oxidation of unsaturated fatty acids (n-9) (mitochondrial): 21, 12
- Histidine metabolism: 20, 56
- Fatty acid elongation (even-chain): 20, 15
- Beta oxidation of phytanic acid (peroxisomal): 20, 13
- Serotonin and melatonin biosynthesis: 20, 54
- Phosphatidylinositol phosphate metabolism: 20, 22
- O-glycan metabolism: 19, 31
- Beta oxidation of di-unsaturated fatty acids (n-6) (peroxisomal): 18, 9
- Beta oxidation of di-unsaturated fatty acids (n-6) (mitochondrial): 18, 13
- Terpenoid backbone biosynthesis: 18, 15
- Artificial reactions: 18, 0
- Tryptophan metabolism: 17, 21
- Glutathione metabolism: 17, 32
- Beta oxidation of unsaturated fatty acids (n-7) (mitochondrial): 17, 12
- Pentose and glucuronate interconversions: 16, 14
- Beta-alanine metabolism: 16, 20
- Cholesterol biosynthesis 3 (Kandustch-Russell pathway): 16, 9
- Ether lipid metabolism: 16, 43
- Ascorbate and aldarate metabolism: 15, 10
- Beta oxidation of branched-chain fatty acids (mitochondrial): 13, 9
- Fatty acid elongation (odd-chain): 12, 15
- Fatty acid desaturation (even-chain): 12, 5
- Biotin metabolism: 12, 2
- Dietary fiber binding: 12, 0
- Glycosphingolipid biosynthesis-globo series: 11, 15
- Glucocorticoid biosynthesis: 11, 8
- Vitamin B6 metabolism: 11, 7
- Sulfur metabolism: 10, 10
- Oxidative phosphorylation: 10, 106
- ROS detoxification: 10, 4
- Ubiquinone synthesis: 10, 3
- Vitamin A metabolism: 10, 8
- Butanoate metabolism: 9, 18
- C5-branched dibasic acid metabolism: 9, 6
- Protein modification: 8, 8
- Carnitine shuttle (peroxisomal): 8, 7
- Beta oxidation of unsaturated fatty acids (n-7) (peroxisomal): 8, 9
- Riboflavin metabolism: 7, 13
- Thiamine metabolism: 7, 6
- Phenylalanine metabolism: 6, 3
- Lipoic acid metabolism: 4, 3
- Cholesterol biosynthesis 2: 4, 3
- Vitamin B12 metabolism: 4, 2
- Ubiquinone and other terpenoid-quinone biosynthesis: 4, 1
- Heme degradation: 3, 3
- Fatty acid desaturation (odd-chain): 2, 2
- Alkaloids biosynthesis: 2, 0
- Vitamin C metabolism: 2, 3
- Vitamin B2 metabolism: 2, 2
- Hippurate metabolism: 2, 0
- octane oxidation: 2, 3
- Toluene degradation: 2, 1
- Insect hormone biosynthesis: 2, 1
- Beta oxidation of odd-chain fatty acids (peroxisomal): 1, 0
- Glyoxylate and dicarboxylate metabolism: 1, 2
- Urea cycle: 1, 0
- Triacylglycerol synthesis: 1, 0
- Fatty acid degradation: 1, 1
- Pentose Phosphate Pathway: 1, 2

Biomass reaction Generic Human Biomass Reaction: 0.505626 alanine [cytosol] + 0.35926 arginine [cytosol] + 0.279425 asparagine [cytosol] + 0.352607 aspartate [cytosol] + 20.7045 ATP [cytosol] + 0.020401 cholesterol [cytosol] + 0.011658 CL pool [cytosol] + 0.039036 CTP [cytosol] + 0.046571 cysteine [cytosol] + 0.013183 dATP [nucleus] + 0.009442 dCTP [nucleus] + 0.009898 dGTP [nucleus] + 0.013091 dTTP [nucleus] + 0.275194 glucose-6-phosphate [cytosol] + 0.385872 glutamate [cytosol] + 0.325996 glutamine [cytosol] + 0.538891 glycine [cytosol] + 0.036117 GTP [cytosol] + 20.6508 H2O [cytosol] + 0.126406 histidine [cytosol] + 0.286078 isoleucine [cytosol] + 0.545544 leucine [cytosol] + 0.592114 lysine [cytosol] + 0.153018 methionine [cytosol] + 0.154463 PC-LD pool [cytosol] + 0.055374 PE-LD pool [cytosol] + 0.259466 phenylalanine [cytosol] + 0.023315 PI pool [cytosol] + 0.412484 proline [cytosol] + 0.005829 PS-LD pool [cytosol] + 0.392525 serine [cytosol] + 0.017486 SM pool [cytosol] + 0.31269 threonine [cytosol] + 0.013306 tryptophan [cytosol] + 0.159671 tyrosine [cytosol] + 0.053446 UTP [cytosol] + 0.352607 valine [cytosol] + 0.002914 PG-CL pool [cytosol] => 20.6508 ADP [cytosol] + 20.6508 H+ [cytosol] + 20.6508 Pi [cytosol] + biomass [cytosol]

Biomass reaction Biomass maintenance reaction without replication precursors: 0.50563 alanine + 0.35926 arginine + 0.27942 asparagine + 0.35261 aspartate + 20.7045 ATP + 0.020401 cholesterol + 0.011658 CL pool + 0.039036 CTP + 0.046571 cysteine + 0.27519 glucose-6-phosphate + 0.38587 glutamate + 0.326 glutamine + 0.53889 glycine + 0.036117 GTP + 20.6508 H2O + 0.12641 histidine + 0.28608 isoleucine + 0.54554 leucine + 0.59211 lysine + 0.15302 methionine + 0.15446 PC-LD pool + 0.055374 PE-LD pool + 0.25947 phenylalanine + 0.023315 PI pool + 0.41248 proline + 0.005829 PS-LD pool + 0.39253 serine + 0.017486 SM pool + 0.31269 threonine + 0.013306 tryptophan + 0.15967 tyrosine + 0.053446 UTP + 0.35261 valine + 0.002914 PG-CL pool => 20.6508 ADP + 20.6508 H+ + 20.6508 Pi + biomass